Glycerophospholipid metabolism in Streptococcus pneumoniae GA04375
Subsystem of AGORA2 Streptococcus pneumoniae GA04375, a genome-scale metabolic model of Streptococcus pneumoniae GA04375, version 2.01. It holds 110 reactions and 14 genes.

1. 14-methyl-hexa-decanoyl-ACP[acyl-carrier-protein] transferase (AIHPDCOATA), EC 2.3.1.180
   14-methyl-hexa-decanoyl-ACP + Coenzyme A <=> acyl carrier protein + fa12coa,Anteiso-C17:0 CoA Anteisoheptadecanoyl-CoA  (cytosol)
   Genes: SPAR5_RS05160
   MetaNetX MNXR53361

2. 2-methylbutanoyl-CoA[acyl-carrier-protein] transferase (2MBCOATA), EC 2.3.1.180
   2-methylbutanoyl-CoA(4-) + acyl carrier protein <=> 2-methylbutanoyl-ACP,2-methylbutyryl-ACP + Coenzyme A  (cytosol)
   Genes: SPAR5_RS05160
   MetaNetX MNXR53357

3. 12-methyl-tetra-decanoyl-ACP[acyl-carrier-protein] transferase (AIPDCOATA), EC 2.3.1.180
   12-methyl-tetra-decanoyl-ACP + Coenzyme A <=> acyl carrier protein + fa4coa,Anteiso-C15:0 CoA Anteisopentadecanoyl-CoA  (cytosol)
   Genes: SPAR5_RS05160
   MetaNetX MNXR53360

4. 2-methylpropionyl-CoA[acyl-carrier-protein] transferase (IBCOATA), EC 2.3.1.180
   acyl carrier protein + isobutyryl-CoA(4-) <=> 2-methylpropionyl-ACP,isobutyryl-ACP + Coenzyme A  (cytosol)
   Genes: SPAR5_RS05160
   MetaNetX MNXR53359

5. 14-methyl-pentadecanoyl-ACP[acyl-carrier-protein] transferase (IHDCOATA), EC 2.3.1.180
   14-methyl-pentadecanoyl-ACP + Coenzyme A <=> acyl carrier protein + fa6coa,Iso-C16:0 CoA Isohexadecanoyl-CoA  (cytosol)
   Genes: SPAR5_RS05160
   MetaNetX MNXR53365

6. 15-methyl-hexa-decanoyl-ACP[acyl-carrier-protein] transferase (IHPDCOATA), EC 2.3.1.180
   15-methyl-hexa-decanoyl-ACP + Coenzyme A <=> acyl carrier protein + fa11coa, Iso-C17:0 CoA Isoheptadecanoyl-CoA  (cytosol)
   Genes: SPAR5_RS05160
   MetaNetX MNXR53363

7. 13-methyl-tetra-decanoyl-ACP[acyl-carrier-protein] transferase (IPDCOATA), EC 2.3.1.180
   13-methyl-tetra-decanoyl-ACP + Coenzyme A <=> acyl carrier protein + fa3coa,Iso-C15:0 CoA Isopentadecanoyl-CoA  (cytosol)
   Genes: SPAR5_RS05160
   MetaNetX MNXR53362

8. 12-methyl-tridecanoyl-ACP[acyl-carrier-protein] transferase (ITDCOATA), EC 2.3.1.180
   12-methyl-tridecanoyl-ACP + Coenzyme A <=> acyl carrier protein + fa1coa,Iso-C14:0 CoA Isotetradecanoyl-CoA  (cytosol)
   Genes: SPAR5_RS05160
   MetaNetX MNXR53364

9. 3-methylbutanoyl-CoA[acyl-carrier-protein] transferase (IVCOATA), EC 2.3.1.180
   acyl carrier protein + Isovaleryl-CoA <=> 3-methylbutanoyl-ACP,isovaleryl-ACP + Coenzyme A  (cytosol)
   Genes: SPAR5_RS05160
   MetaNetX MNXR53358

10. hexadecanoyl-ACP[acyl-carrier-protein] transferase (PMTCOATA), EC 2.3.1.180
   Coenzyme A + Palmitoyl-ACP (n-C16:0ACP) <=> acyl carrier protein + Palmitoyl-CoA (n-C16:0CoA)  (cytosol)
   Genes: SPAR5_RS05160
   MetaNetX MNXR78083

11. stearyl-ACP[acyl-carrier-protein] transferase (STCOATA), EC 2.3.1.180
   Coenzyme A + Octadecanoyl-ACP (n-C18:0ACP) <=> acyl carrier protein + Stearoyl-CoA (n-C18:0CoA)  (cytosol)
   Genes: SPAR5_RS05160
   MetaNetX MNXR53368

12. tetradecanoyl-ACP[acyl-carrier-protein] transferase (TDCOATA), EC 2.3.1.180
   Coenzyme A + Myristoyl-ACP (n-C14:0ACP) <=> acyl carrier protein + Tetradecanoyl-CoA (n-C14:0CoA)  (cytosol)
   Genes: SPAR5_RS05160
   MetaNetX MNXR53366

13. isotetradecanoyl-glycerol-3-phosphate O-acyltransferase (G3PATI14), EC 2.3.1.15
   Glycerol 3-phosphate + proton + fa1coa,Iso-C14:0 CoA Isotetradecanoyl-CoA => 1-isotetradecanoyl-sn-glycerol 3-phosphate (12-methyl-tridecanoyl, iso-C14) + Coenzyme A  (cytosol)
   Genes: SPAR5_RS03360 and SPAR5_RS07085
   MetaNetX MNXR28664

14. isopentadecanoyl-glycerol-3-phosphate O-acyltransferase (G3PATI15), EC 2.3.1.15
   Glycerol 3-phosphate + proton + fa3coa,Iso-C15:0 CoA Isopentadecanoyl-CoA => 1-isopentadecanoyl-sn-glycerol 3-phosphate (13-methyl-tetradecanoyl, iso-C15) + Coenzyme A  (cytosol)
   Genes: SPAR5_RS03360 and SPAR5_RS07085
   MetaNetX MNXR28665

15. isoheptadecanoyl-1-acylglycerol-3-phosphate O-acyltransferase (ACOAAGPATI17), EC 2.3.1.51
   1-isoheptadecanoyl-sn-glycerol 3-phosphate (15-methyl-hexadecanoyl, iso-C17) + fa11coa, Iso-C17:0 CoA Isoheptadecanoyl-CoA => Coenzyme A + 1,2-diisoheptadecanoyl-sn-glycerol 3-phosphate (15-methyl-hexadecanoyl, iso-C17)  (cytosol)
   MetaNetX MNXR28672

16. isoheptadecanoyl-phosphatidate cytidylyltransferase (DASYNI17), EC 2.7.7.41
   CTP + proton + 1,2-diisoheptadecanoyl-sn-glycerol 3-phosphate (15-methyl-hexadecanoyl, iso-C17) => CDP-1,2-diisoheptadecanoylglycerol (15-methyl-hexadecanoyl, iso-C17) + Diphosphate  (cytosol)
   Genes: SPAR5_RS04465
   MetaNetX MNXR80501

17. isoheptadecanoyl-CDPdiacylglycerolsn-glycerol-3-phosphate 3-phosphatidyltransferase (PGSAI17), EC 2.7.8.5
   CDP-1,2-diisoheptadecanoylglycerol (15-methyl-hexadecanoyl, iso-C17) + Glycerol 3-phosphate => CMP + proton + Phosphatidylglycerophosphate (15-methyl-hexadecanoyl, iso-C17)  (cytosol)
   Genes: SPAR5_RS13470
   MetaNetX MNXR28716

18. isoheptadecanoyl-Phosphatidylglycerophosphate phosphohydrolase (PGPPI17), EC 3.1.3.27
   Water + Phosphatidylglycerophosphate (15-methyl-hexadecanoyl, iso-C17) => Phosphatidylglycerol (15-methyl-hexadecanoyl, iso-C17) + hydrogenphosphate  (cytosol)
   Genes: SPAR5_RS11850
   MetaNetX MNXR28722

19. isoheptadecanoyl-cardiolipin synthase (CLPNSI17), EC 2.7.8.-
   2 Phosphatidylglycerol (15-methyl-hexadecanoyl, iso-C17) <=> cardiolipin (15-methyl-hexadecanoyl, iso-C17) + Glycerol  (cytosol)
   Genes: SPAR5_RS04170
   MetaNetX MNXR80556

20. myristoyl-cardiolipin synthase (CLPNS140), EC 2.7.8.-
   2 Phosphatidylglycerol (ditetradecanoyl, n-C14:0) <=> cardiolipin (tetratetradecanoyl, n-C14:0) + Glycerol  (cytosol)
   Genes: SPAR5_RS04170
   MetaNetX MNXR94338

21. palmitoyl-cardiolipin synthase (CLPNS160), EC 2.7.8.-
   2 Phosphatidylglycerol (dihexadecanoyl, n-C16:0) <=> cardiolipin (tetrahexadecanoyl, n-C16:0) + Glycerol  (cytosol)
   Genes: SPAR5_RS04170
   MetaNetX MNXR80553

22. stearoyl-cardiolipin synthase (CLPNS180), EC 2.7.8.-
   2 Phosphatidylglycerol (dioctadecanoyl, n-C18:0) <=> cardiolipin (tetraoctadecanoyl, n-C18:0) + Glycerol  (cytosol)
   Genes: SPAR5_RS04170
   MetaNetX MNXR80555

23. anteisopentadecanoyl-cardiolipin synthase (CLPNSAI15), EC 2.7.8.-
   2 Phosphatidylglycerol (12-methyl-tetradecanoyl, anteiso-C15) <=> cardiolipin (12-methyl-tetradecanoyl, anteiso-C15) + Glycerol  (cytosol)
   Genes: SPAR5_RS04170
   MetaNetX MNXR80560

24. anteisoheptadecanoyl-cardiolipin synthase (CLPNSAI17), EC 2.7.8.-
   2 Phosphatidylglycerol (14-methyl-hexadecanoyl, anteiso-C17) <=> cardiolipin (14-methyl-hexadecanoyl, anteiso-C17) + Glycerol  (cytosol)
   Genes: SPAR5_RS04170
   MetaNetX MNXR80557

25. isotetradecanoyl-cardiolipin synthase (CLPNSI14), EC 2.7.8.-
   2 Phosphatidylglycerol (12-methyltridecanoyl, iso-C14) <=> cardiolipin (12-methyl-tridecanoyl, iso-C14) + Glycerol  (cytosol)
   Genes: SPAR5_RS04170
   MetaNetX MNXR80558

26. isopentadecanoyl-cardiolipin synthase (CLPNSI15), EC 2.7.8.-
   2 Phosphatidylglycerol (13-methyltetradecanoyl, iso-C15) <=> cardiolipin (13-methyl-tetradecanoyl, iso-C15) + Glycerol  (cytosol)
   Genes: SPAR5_RS04170
   MetaNetX MNXR80559

27. isohexadecanoyl-cardiolipin synthase (CLPNSI16), EC 2.7.8.-
   2 Phosphatidylglycerol (14-methylpentadecanoyl, iso-C16) <=> cardiolipin (14-methyl-pentadecanoyl, iso-C16) + Glycerol  (cytosol)
   Genes: SPAR5_RS04170
   MetaNetX MNXR80561

28. Glycerol dehydrogenase (GLYCDx), EC 1.1.1.6
   Glycerol + Nicotinamide adenine dinucleotide => glycerone + proton + Nicotinamide adenine dinucleotide - reduced  (cytosol)
   Genes: SPAR5_RS04425
   MetaNetX MNXR69172

29. Glycerol Kinase (GLYK), EC 2.7.1.30
   ATP + Glycerol => ADP + Glycerol 3-phosphate + proton  (cytosol)
   Rhea 21647; KEGG R00847; MetaNetX MNXR100348

30. glycerol-3-phosphate acyltransferase (C12:0) (G3PAT120), EC 2.3.1.15
   Dodecanoyl-ACP (n-C12:0ACP) + Glycerol 3-phosphate => 1-acyl-sn-glycerol 3-phosphate(2-) + acyl carrier protein  (cytosol)
   Genes: SPAR5_RS03360 and SPAR5_RS07085
   MetaNetX MNXR55513

31. glycerol-3-phosphate acyltransferase (C14:0) (G3PAT140), EC 2.3.1.15
   Glycerol 3-phosphate + Myristoyl-ACP (n-C14:0ACP) => 1-tetradecanoyl-sn-glycerol 3-phosphate + acyl carrier protein  (cytosol)
   Genes: SPAR5_RS03360 and SPAR5_RS07085
   MetaNetX MNXR69065

32. glycerol-3-phosphate acyltransferase (C14:1) (G3PAT141), EC 2.3.1.15
   Glycerol 3-phosphate + cis-tetradec-7-enoyl-[acyl-carrier protein] (n-C14:1) => 1-tetradec-7-enoyl-sn-glycerol 3-phosphate + acyl carrier protein  (cytosol)
   Genes: SPAR5_RS07085 and SPAR5_RS03360
   MetaNetX MNXR69066

33. glycerol-3-phosphate acyltransferase (C16:0) (G3PAT160), EC 2.3.1.15
   Glycerol 3-phosphate + Palmitoyl-ACP (n-C16:0ACP) => 1-hexadecanoyl-sn-glycerol 3-phosphate + acyl carrier protein  (cytosol)
   Genes: SPAR5_RS03360 and SPAR5_RS07085
   MetaNetX MNXR69067

34. glycerol-3-phosphate acyltransferase (C16:1) (G3PAT161), EC 2.3.1.15
   Glycerol 3-phosphate + cis-hexadec-9-enoyl-[acyl-carrier protein] (n-C16:1) => 1-hexadec-9-enoyl-sn-glycerol 3-phosphate + acyl carrier protein  (cytosol)
   Genes: SPAR5_RS03360 and SPAR5_RS07085
   MetaNetX MNXR82925

35. glycerol-3-phosphate acyltransferase (C18:0) (G3PAT180), EC 2.3.1.15
   Glycerol 3-phosphate + Octadecanoyl-ACP (n-C18:0ACP) => 1-octadecanoyl-sn-glycerol 3-phosphate + acyl carrier protein  (cytosol)
   Genes: SPAR5_RS07085 and SPAR5_RS03360
   MetaNetX MNXR82926

36. 1-octadecanoyl-sn-glycerol 3-phosphate O-acyltransferase (n-C18:0) (AGPAT180), EC 2.3.1.51
   1-octadecanoyl-sn-glycerol 3-phosphate + Octadecanoyl-ACP (n-C18:0ACP) => acyl carrier protein + 1,2-dioctadecanoyl-sn-glycerol 3-phosphate  (cytosol)
   MetaNetX MNXR81586

37. CDP-diacylglycerol synthetase (n-C18:0) (DASYN180), EC 2.7.7.41
   CTP + proton + 1,2-dioctadecanoyl-sn-glycerol 3-phosphate => CDP-1,2-dioctadecanoylglycerol + Diphosphate  (cytosol)
   Genes: SPAR5_RS04465
   MetaNetX MNXR82154

38. Phosphatidylglycerol synthase (n-C18:0) (PGSA180), EC 2.7.8.5
   CDP-1,2-dioctadecanoylglycerol + Glycerol 3-phosphate => CMP + proton + Phosphatidylglycerophosphate (dioctadecanoyl, n-C18:0)  (cytosol)
   Genes: SPAR5_RS13470
   MetaNetX MNXR69698

39. phosphatidylglycerol phosphate phosphatase (n-C18:0) (PGPP180), EC 3.1.3.27
   Water + Phosphatidylglycerophosphate (dioctadecanoyl, n-C18:0) => Phosphatidylglycerol (dioctadecanoyl, n-C18:0) + hydrogenphosphate  (cytosol)
   Genes: SPAR5_RS11850
   MetaNetX MNXR69686

40. Phosphatidylserine syntase (n-C18:0) (PSSA180), EC 2.7.8.8
   CDP-1,2-dioctadecanoylglycerol + L-serine => CMP + proton + phosphatidylserine (dioctadecanoyl, n-C18:0)  (cytosol)
   MetaNetX MNXR69817

41. Phosphatidylserine decarboxylase (n-C18:0) (PSD180), EC 4.1.1.65
   proton + phosphatidylserine (dioctadecanoyl, n-C18:0) => Carbon dioxide + phosphatidylethanolamine (dioctadecanoyl, n-C18:0)  (cytosol)
   MetaNetX MNXR69806

42. Phosphatidate phosphatase (n-C18:0) (PAPA180), EC 3.1.3.4
   Water + 1,2-dioctadecanoyl-sn-glycerol 3-phosphate => 1,2-Diacyl-sn-glycerol (dioctadecanoyl, n-C18:0) + hydrogenphosphate  (cytosol)
   MetaNetX MNXR94236

43. diacylglycerol kinase (n-C18:0) (DAGK180), EC 2.7.1.107
   1,2-Diacyl-sn-glycerol (dioctadecanoyl, n-C18:0) + ATP => ADP + proton + 1,2-dioctadecanoyl-sn-glycerol 3-phosphate  (cytosol)
   Genes: SPAR5_RS07670
   MetaNetX MNXR94183

44. glycerol-3-phosphate acyltransferase (C18:1) (G3PAT181), EC 2.3.1.15
   Glycerol 3-phosphate + cis-octadec-11-enoyl-[acyl-carrier protein] (n-C18:1) => 1-octadec-11-enoyl-sn-glycerol 3-phosphate + acyl carrier protein  (cytosol)
   Genes: SPAR5_RS07085 and SPAR5_RS03360
   MetaNetX MNXR82928

45. anteisopentadecanoyl-glycerol-3-phosphate O-acyltransferase (G3PATAI15), EC 2.3.1.15
   fa4coa,Anteiso-C15:0 CoA Anteisopentadecanoyl-CoA + Glycerol 3-phosphate + proton => 1-anteisopentadecanoyl-sn-glycerol 3-phosphate (12-methyl-tetradecanoyl, anteiso-C15) + Coenzyme A  (cytosol)
   Genes: SPAR5_RS07085 and SPAR5_RS03360
   MetaNetX MNXR28666

46. anteisoheptadecanoyl-glycerol-3-phosphate O-acyltransferase (G3PATAI17), EC 2.3.1.15
   fa12coa,Anteiso-C17:0 CoA Anteisoheptadecanoyl-CoA + Glycerol 3-phosphate => 1-anteisoheptadecanoyl-sn-glycerol 3-phosphate (14-methyl-hexadecanoyl, anteiso-C17) + Coenzyme A  (cytosol)
   Genes: SPAR5_RS07085 and SPAR5_RS03360
   MetaNetX MNXR28663

47. anteisoheptadecanoyl-1-acylglycerol-3-phosphate O-acyltransferase (ACOAAGPATAI17), EC 2.3.1.51
   1-anteisoheptadecanoyl-sn-glycerol 3-phosphate (14-methyl-hexadecanoyl, anteiso-C17) + fa12coa,Anteiso-C17:0 CoA Anteisoheptadecanoyl-CoA => Coenzyme A + 1,2-dianteisoheptadecanoyl-sn-glycerol 3-phosphate (14-methyl-hexadecanoyl, anteiso-C17)  (cytosol)
   MetaNetX MNXR28671

48. anteisoheptadecanoyl-phosphatidate cytidylyltransferase (DASYNAI17), EC 2.7.7.41
   CTP + proton + 1,2-dianteisoheptadecanoyl-sn-glycerol 3-phosphate (14-methyl-hexadecanoyl, anteiso-C17) => CDP-1,2-dianteisoheptadecanoylglycerol (14-methyl-hexadecanoyl, anteiso-C17) + Diphosphate  (cytosol)
   Genes: SPAR5_RS04465
   MetaNetX MNXR80502

49. anteisoheptadecanoyl-CDPdiacylglycerolsn-glycerol-3-phosphate 3-phosphatidyltransferase (PGSAAI17), EC 2.7.8.5
   CDP-1,2-dianteisoheptadecanoylglycerol (14-methyl-hexadecanoyl, anteiso-C17) + Glycerol 3-phosphate => CMP + proton + Phosphatidylglycerophosphate (14-methyl-hexadecanoyl, anteiso-C17)  (cytosol)
   Genes: SPAR5_RS13470
   MetaNetX MNXR28717

50. anteisoheptadecanoyl-Phosphatidylglycerophosphate phosphohydrolase (PGPPAI17), EC 3.1.3.27
   Water + Phosphatidylglycerophosphate (14-methyl-hexadecanoyl, anteiso-C17) => Phosphatidylglycerol (14-methyl-hexadecanoyl, anteiso-C17) + hydrogenphosphate  (cytosol)
   Genes: SPAR5_RS11850
   MetaNetX MNXR28723

51. anteisoheptadecanoyl-CDPdiacylglycerol-serine O-phosphatidyltransferase (PSSAAI17), EC 2.7.8.8
   CDP-1,2-dianteisoheptadecanoylglycerol (14-methyl-hexadecanoyl, anteiso-C17) + L-serine => CMP + proton + Phosphatidylserine (14-methyl-hexadecanoyl, anteiso-C17)  (cytosol)
   MetaNetX MNXR28684

52. anteisoheptadecanoyl-phosphatidylserine decarboxylase (PSDAI17), EC 4.1.1.65
   proton + Phosphatidylserine (14-methyl-hexadecanoyl, anteiso-C17) => Carbon dioxide + Phosphatidylethanolamine (14-methyl-hexadecanoyl, anteiso-C17)  (cytosol)
   MetaNetX MNXR28690

53. anteisoheptadecanoyl-phosphatidic acid phosphatase (PAAI17P), EC 3.1.3.4
   Water + 1,2-dianteisoheptadecanoyl-sn-glycerol 3-phosphate (14-methyl-hexadecanoyl, anteiso-C17) => 1,2-Dianteisoheptadecanoyl-sn-glycerol + hydrogenphosphate  (cytosol)
   MetaNetX MNXR28696

54. anteisoheptadecanoyl-UDP-glucosyltransferase (monoglucosyl) (AIHDUDPMG)
   1,2-Dianteisoheptadecanoyl-sn-glycerol + UDPglucose <=> proton + Monoglucosyl-1,2 dianteisoheptadecanoylglycerol + UDP  (cytosol)
   MetaNetX MNXR80529

55. anteisoheptadecanoyl-UDP-glucosyltransferase (diglucosyl) (AIHDUPDG)
   Monoglucosyl-1,2 dianteisoheptadecanoylglycerol + UDPglucose <=> Diglucosyl-1,2 dianteisoheptadecanoylglycerol + proton + UDP  (cytosol)
   MetaNetX MNXR80520

56. anteisoheptadecanoyl-Diacylglycerol kinase (IAHDGK), EC 2.7.1.107
   1,2-Dianteisoheptadecanoyl-sn-glycerol + ATP => ADP + proton + 1,2-dianteisoheptadecanoyl-sn-glycerol 3-phosphate (14-methyl-hexadecanoyl, anteiso-C17)  (cytosol)
   Genes: SPAR5_RS07670
   MetaNetX MNXR28711

57. isohexadecanoyl-glycerol-3-phosphate O-acyltransferase (G3PATI16), EC 2.3.1.15
   Glycerol 3-phosphate + proton + fa6coa,Iso-C16:0 CoA Isohexadecanoyl-CoA => 1-isohexadecanoyl-sn-glycerol 3-phosphate (14-methyl-pentadecanoyl, iso-C16) + Coenzyme A  (cytosol)
   Genes: SPAR5_RS03360 and SPAR5_RS07085
   MetaNetX MNXR28667

58. isoheptadecanoyl-glycerol-3-phosphate O-acyltransferase (G3PATI17), EC 2.3.1.15
   Glycerol 3-phosphate + fa11coa, Iso-C17:0 CoA Isoheptadecanoyl-CoA => 1-isoheptadecanoyl-sn-glycerol 3-phosphate (15-methyl-hexadecanoyl, iso-C17) + Coenzyme A  (cytosol)
   Genes: SPAR5_RS07085 and SPAR5_RS03360
   MetaNetX MNXR28662

59. glycerol-3-phosphate cytidylyltransferase (G3PCT), EC 2.7.7.39
   CTP + Glycerol 3-phosphate + proton => CDPglycerol + Diphosphate  (cytosol)
   MetaNetX MNXR99874

60. Glycerol-3-Phosphate Dehydrogenase (NAD) (G3PD1), EC 1.1.1.94
   Glycerol 3-phosphate + Nicotinamide adenine dinucleotide <=> Dihydroxyacetone phosphate + proton + Nicotinamide adenine dinucleotide - reduced  (cytosol)
   Genes: SPAR5_RS12810
   MetaNetX MNXR2438

61. glycerol-3-phosphate dehydrogenase (NADP) (G3PD2), EC 1.1.1.94
   Glycerol 3-phosphate + Nicotinamide adenine dinucleotide phosphate => Dihydroxyacetone phosphate + proton + Nicotinamide adenine dinucleotide phosphate - reduced  (cytosol)
   Genes: SPAR5_RS12810
   Rhea 11099; KEGG R00844; MetaNetX MNXR99877

62. glycerol 3 phosphate oxidase (G3PO), EC 1.1.3.21
   Glycerol 3-phosphate + O2 => Dihydroxyacetone phosphate + Hydrogen peroxide  (cytosol)
   Genes: SPAR5_RS13270
   MetaNetX MNXR14674

63. Phosphatidylglycerol synthase (n-C12:0) (PGSA120), EC 2.7.8.5
   CDP-1,2-didodecanoylglycerol + Glycerol 3-phosphate => CMP + proton + Phosphatidylglycerophosphate (didodecanoyl, n-C12:0)  (cytosol)
   Genes: SPAR5_RS13470
   MetaNetX MNXR69692

64. phosphatidylglycerol phosphate phosphatase (n-C14:0) (PGPP120), EC 3.1.3.27
   Water + Phosphatidylglycerophosphate (didodecanoyl, n-C12:0) => Phosphatidylglycerol (didodecanoyl, n-C12:0) + hydrogenphosphate  (cytosol)
   Genes: SPAR5_RS11850
   MetaNetX MNXR69680

65. Phosphatidylglycerol synthase (n-C14:0) (PGSA140), EC 2.7.8.5
   CDP-1,2-ditetradecanoylglycerol + Glycerol 3-phosphate => CMP + proton + Phosphatidylglycerophosphate (ditetradecanoyl, n-C14:0)  (cytosol)
   Genes: SPAR5_RS13470
   MetaNetX MNXR69693

66. phosphatidylglycerol phosphate phosphatase (n-C14:0) (PGPP140), EC 3.1.3.27
   Water + Phosphatidylglycerophosphate (ditetradecanoyl, n-C14:0) => Phosphatidylglycerol (ditetradecanoyl, n-C14:0) + hydrogenphosphate  (cytosol)
   Genes: SPAR5_RS11850
   MetaNetX MNXR94243

67. Phosphatidylglycerol synthase (n-C14:1) (PGSA141), EC 2.7.8.5
   CDP-1,2-ditetradec-7-enoylglycerol + Glycerol 3-phosphate => CMP + proton + Phosphatidylglycerophosphate (ditetradec-7-enoyl, n-C14:1)  (cytosol)
   Genes: SPAR5_RS13470
   MetaNetX MNXR69694

68. phosphatidylglycerol phosphate phosphatase (n-C14:1) (PGPP141), EC 3.1.3.27
   Water + Phosphatidylglycerophosphate (ditetradec-7-enoyl, n-C14:1) => Phosphatidylglycerol (ditetradec-7-enoyl, n-C14:1) + hydrogenphosphate  (cytosol)
   Genes: SPAR5_RS11850
   MetaNetX MNXR94244

69. Phosphatidylglycerol synthase (n-C16:0) (PGSA160), EC 2.7.8.5
   CDP-1,2-dihexadecanoylglycerol + Glycerol 3-phosphate => CMP + proton + Phosphatidylglycerophosphate (dihexadecanoyl, n-C16:0)  (cytosol)
   Genes: SPAR5_RS13470
   MetaNetX MNXR69695

70. phosphatidylglycerol phosphate phosphatase (n-C16:0) (PGPP160), EC 3.1.3.27
   Water + Phosphatidylglycerophosphate (dihexadecanoyl, n-C16:0) => Phosphatidylglycerol (dihexadecanoyl, n-C16:0) + hydrogenphosphate  (cytosol)
   Genes: SPAR5_RS11850
   MetaNetX MNXR69683

71. Phosphatidylglycerol synthase (n-C16:1) (PGSA161), EC 2.7.8.5
   CDP-1,2-dihexadec-9-enoylglycerol + Glycerol 3-phosphate => CMP + proton + Phosphatidylglycerophosphate (dihexadec-9-enoyl, n-C16:1)  (cytosol)
   Genes: SPAR5_RS13470
   MetaNetX MNXR69697

72. phosphatidylglycerol phosphate phosphatase (n-C16:1) (PGPP161), EC 3.1.3.27
   Water + Phosphatidylglycerophosphate (dihexadec-9-enoyl, n-C16:1) => Phosphatidylglycerol (dihexadec-9-enoyl, n-C16:1) + hydrogenphosphate  (cytosol)
   Genes: SPAR5_RS11850
   MetaNetX MNXR69685

73. Phosphatidylglycerol synthase (n-C18:1) (PGSA181), EC 2.7.8.5
   CDP-1,2-dioctadec-11-enoylglycerol + Glycerol 3-phosphate => CMP + proton + Phosphatidylglycerophosphate (dioctadec-11-enoyl, n-C18:1)  (cytosol)
   Genes: SPAR5_RS13470
   MetaNetX MNXR69699

74. phosphatidylglycerol phosphate phosphatase (n-C18:1) (PGPP181), EC 3.1.3.27
   Water + Phosphatidylglycerophosphate (dioctadec-11-enoyl, n-C18:1) => Phosphatidylglycerol (dioctadec-11-enoyl, n-C18:1) + hydrogenphosphate  (cytosol)
   Genes: SPAR5_RS11850
   MetaNetX MNXR69687

75. anteisopentadecanoyl-CDPdiacylglycerolsn-glycerol-3-phosphate 3-phosphatidyltransferase (PGSAAI15), EC 2.7.8.5
   CDP-1,2-dianteisopentadecanoylglycerol (12-methyl-tetradecanoyl, anteiso-C15) + Glycerol 3-phosphate => CMP + proton + Phosphatidylglycerophosphate (12-methyl-tetradecanoyl, anteiso-C15)  (cytosol)
   Genes: SPAR5_RS13470
   MetaNetX MNXR28720

76. anteisopentadecanoyl-Phosphatidylglycerophosphate phosphohydrolase (PGPPAI15), EC 3.1.3.27
   Water + Phosphatidylglycerophosphate (12-methyl-tetradecanoyl, anteiso-C15) => Phosphatidylglycerol (12-methyl-tetradecanoyl, anteiso-C15) + hydrogenphosphate  (cytosol)
   Genes: SPAR5_RS11850
   MetaNetX MNXR28726

77. isotetradecanoyl-CDPdiacylglycerolsn-glycerol-3-phosphate 3-phosphatidyltransferase (PGSAI14), EC 2.7.8.5
   CDP-1,2-diisotetradecanoylglycerol (12-methyl-tridecanoyl, iso-C14) + Glycerol 3-phosphate => CMP + proton + Phosphatidylglycerophosphate (12-methyltridecanoyl, iso-C14)  (cytosol)
   Genes: SPAR5_RS13470
   MetaNetX MNXR28718

78. isotetradecanoyl-Phosphatidylglycerophosphate phosphohydrolase (PGPPI14), EC 3.1.3.27
   Water + Phosphatidylglycerophosphate (12-methyltridecanoyl, iso-C14) => Phosphatidylglycerol (12-methyltridecanoyl, iso-C14) + hydrogenphosphate  (cytosol)
   Genes: SPAR5_RS11850
   MetaNetX MNXR28724

79. isopentadecanoyl-CDPdiacylglycerolsn-glycerol-3-phosphate 3-phosphatidyltransferase (PGSAI15), EC 2.7.8.5
   CDP-1,2-diisopentadecanoylglycerol (13-methyl-tetradecanoyl, iso-C15) + Glycerol 3-phosphate => CMP + proton + Phosphatidylglycerophosphate (13-methyltetradecanoyl, iso-C15)  (cytosol)
   Genes: SPAR5_RS13470
   MetaNetX MNXR28719

80. isopentadecanoyl-Phosphatidylglycerophosphate phosphohydrolase (PGPPI15), EC 3.1.3.27
   Water + Phosphatidylglycerophosphate (13-methyltetradecanoyl, iso-C15) => Phosphatidylglycerol (13-methyltetradecanoyl, iso-C15) + hydrogenphosphate  (cytosol)
   Genes: SPAR5_RS11850
   MetaNetX MNXR28725

81. isohexadecanoyl-CDPdiacylglycerolsn-glycerol-3-phosphate 3-phosphatidyltransferase (PGSAI16), EC 2.7.8.5
   CDP-1,2-diisohexadecanoylglycerol (14-methyl-pentadecanoyl, iso-C16) + Glycerol 3-phosphate => CMP + proton + Phosphatidylglycerophosphate (14-methylpentadecanoyl, iso-C16)  (cytosol)
   Genes: SPAR5_RS13470
   MetaNetX MNXR28721

82. isohexadecanoyl-Phosphatidylglycerophosphate phosphohydrolase (PGPPI16), EC 3.1.3.27
   Water + Phosphatidylglycerophosphate (14-methylpentadecanoyl, iso-C16) => Phosphatidylglycerol (14-methylpentadecanoyl, iso-C16) + hydrogenphosphate  (cytosol)
   Genes: SPAR5_RS11850
   MetaNetX MNXR28727

83. isoheptadecanoyl-CDPdiacylglycerol-serine O-phosphatidyltransferase (PSSAI17), EC 2.7.8.8
   CDP-1,2-diisoheptadecanoylglycerol (15-methyl-hexadecanoyl, iso-C17) + L-serine => CMP + proton + Phosphatidylserine (15-methyl-hexadecanoyl, iso-C17)  (cytosol)
   MetaNetX MNXR28683

84. isoheptadecanoyl-phosphatidylserine decarboxylase (PSDI17), EC 4.1.1.65
   proton + Phosphatidylserine (15-methyl-hexadecanoyl, iso-C17) => Carbon dioxide + Phosphatidylethanolamine (15-methyl-hexadecanoyl, iso-C17)  (cytosol)
   MetaNetX MNXR28689

85. isoheptadecanoyl-phosphatidic acid phosphatase (PAI17P), EC 3.1.3.4
   Water + 1,2-diisoheptadecanoyl-sn-glycerol 3-phosphate (15-methyl-hexadecanoyl, iso-C17) => 1,2-Diisoheptadecanoyl-sn-glycerol + hydrogenphosphate  (cytosol)
   MetaNetX MNXR28695

86. isoheptadecanoyl-Diacylglycerol kinase (IHDGK), EC 2.7.1.107
   1,2-Diisoheptadecanoyl-sn-glycerol + ATP => ADP + proton + 1,2-diisoheptadecanoyl-sn-glycerol 3-phosphate (15-methyl-hexadecanoyl, iso-C17)  (cytosol)
   Genes: SPAR5_RS07670
   MetaNetX MNXR28710

87. apolipoprotein N acyl transferase (APAT), EC 2.3.1.-
   Acetyl-CoA + Water + 2,3,4,5-Tetrahydrodipicolinate <=> N Acetyl L 2 amino 6 oxopimelate + Coenzyme A  (cytosol)
   Genes: 760746.3.23.peg
   MetaNetX MNXR7835

88. diacylglycerol kinase (n-C12:0) (DAGK120), EC 2.7.1.107
   1,2-Diacyl-sn-glycerol (didodecanoyl, n-C12:0) + ATP => ADP + proton + 1,2-didodecanoyl-sn-glycerol 3-phosphate  (cytosol)
   Genes: SPAR5_RS07670
   MetaNetX MNXR94179

89. CDP-diacylglycerol synthetase (n-C12:0) (DASYN120), EC 2.7.7.41
   CTP + proton + 1,2-didodecanoyl-sn-glycerol 3-phosphate => CDP-1,2-didodecanoylglycerol + Diphosphate  (cytosol)
   Genes: SPAR5_RS04465
   MetaNetX MNXR68647

90. diacylglycerol kinase (n-C14:0) (DAGK140), EC 2.7.1.107
   1,2-Diacyl-sn-glycerol (ditetradecanoyl, n-C14:0) + ATP => ADP + proton + 1,2-ditetradecanoyl-sn-glycerol 3-phosphate  (cytosol)
   Genes: SPAR5_RS07670
   MetaNetX MNXR94180

91. CDP-diacylglycerol synthetase (n-C14:0) (DASYN140), EC 2.7.7.41
   CTP + proton + 1,2-ditetradecanoyl-sn-glycerol 3-phosphate => CDP-1,2-ditetradecanoylglycerol + Diphosphate  (cytosol)
   Genes: SPAR5_RS04465
   MetaNetX MNXR82152

92. diacylglycerol kinase (n-C14:1) (DAGK141), EC 2.7.1.107
   1,2-Diacyl-sn-glycerol (ditetradec-7-enoyl, n-C14:1) + ATP => ADP + proton + 1,2-ditetradec-7-enoyl-sn-glycerol 3-phosphate  (cytosol)
   Genes: SPAR5_RS07670
   MetaNetX MNXR94181

93. CDP-diacylglycerol synthetase (n-C14:1) (DASYN141), EC 2.7.7.41
   CTP + proton + 1,2-ditetradec-7-enoyl-sn-glycerol 3-phosphate => CDP-1,2-ditetradec-7-enoylglycerol + Diphosphate  (cytosol)
   Genes: SPAR5_RS04465
   MetaNetX MNXR68649

94. diacylglycerol kinase (n-C16:0) (DAGK160), EC 2.7.1.107
   1,2-Diacyl-sn-glycerol (dihexadecanoyl, n-C16:0) + ATP => ADP + proton + 1,2-dihexadecanoyl-sn-glycerol 3-phosphate  (cytosol)
   Genes: SPAR5_RS07670
   MetaNetX MNXR82117

95. CDP-diacylglycerol synthetase (n-C16:0) (DASYN160), EC 2.7.7.41
   CTP + proton + 1,2-dihexadecanoyl-sn-glycerol 3-phosphate => CDP-1,2-dihexadecanoylglycerol + Diphosphate  (cytosol)
   Genes: SPAR5_RS04465
   MetaNetX MNXR82153

96. diacylglycerol kinase (n-C16:1) (DAGK161), EC 2.7.1.107
   1,2-Diacyl-sn-glycerol (dihexadec-9-enoyl, n-C16:1) + ATP => ADP + proton + 1,2-dihexadec-9-enoyl-sn-glycerol 3-phosphate  (cytosol)
   Genes: SPAR5_RS07670
   MetaNetX MNXR94182

97. CDP-diacylglycerol synthetase (n-C16:1) (DASYN161), EC 2.7.7.41
   CTP + proton + 1,2-dihexadec-9-enoyl-sn-glycerol 3-phosphate => CDP-1,2-dihexadec-9-enoylglycerol + Diphosphate  (cytosol)
   Genes: SPAR5_RS04465
   MetaNetX MNXR68652

98. diacylglycerol kinase (n-C18:1) (DAGK181), EC 2.7.1.107
   1,2-Diacyl-sn-glycerol (dioctadec-11-enoyl, n-C18:1) + ATP => ADP + proton + 1,2-dioctadec-11-enoyl-sn-glycerol 3-phosphate  (cytosol)
   Genes: SPAR5_RS07670
   MetaNetX MNXR94184

99. CDP-diacylglycerol synthetase (n-C18:1) (DASYN181), EC 2.7.7.41
   CTP + proton + 1,2-dioctadec-11-enoyl-sn-glycerol 3-phosphate => CDP-1,2-dioctadec-11-enoylglycerol + Diphosphate  (cytosol)
   Genes: SPAR5_RS04465
   MetaNetX MNXR68654

100. Glycerophosphodiester Phosphodiesterase (Glycerophosphocholine) (GPDDA1), EC 3.1.4.2, 3.1.4.46
   sn-Glycero-3-phosphocholine + Water => Choline + Glycerol 3-phosphate + proton  (cytosol)
   Genes: SPAR5_RS11905 or SPAR5_RS07800
   Rhea 16064; KEGG R01030; MetaNetX MNXR100410

101. Glycerophosphodiester phosphodiesterase (Glycerophosphoethanolamine) (GPDDA2), EC 3.1.4.46
   sn-Glycero-3-phosphoethanolamine + Water => Ethanolamine + Glycerol 3-phosphate + proton  (cytosol)
   Genes: SPAR5_RS07800 or SPAR5_RS11905
   MetaNetX MNXR2803

102. Glycerophosphodiester phosphodiesterase (Glycerophosphoglycerol) (GPDDA4), EC 3.1.4.46
   Glycerophosphoglycerol + Water => Glycerol 3-phosphate + Glycerol + proton  (cytosol)
   Genes: SPAR5_RS07800 or SPAR5_RS11905
   MetaNetX MNXR69183

103. anteisopentadecanoyl-Diacylglycerol kinase (IAPDGK), EC 2.7.1.107
   1,2-Dianteisopentadecanoyl-sn-glycerol + ATP => ADP + proton + 1,2-dianteisopentadecanoyl-sn-glycerol 3-phosphate (12-methyl-tetradecanoyl, anteiso-C15)  (cytosol)
   Genes: SPAR5_RS07670
   MetaNetX MNXR28714

104. anteisopentadecanoyl-phosphatidate cytidylyltransferase (DASYNAI15), EC 2.7.7.41
   CTP + proton + 1,2-dianteisopentadecanoyl-sn-glycerol 3-phosphate (12-methyl-tetradecanoyl, anteiso-C15) => CDP-1,2-dianteisopentadecanoylglycerol (12-methyl-tetradecanoyl, anteiso-C15) + Diphosphate  (cytosol)
   Genes: SPAR5_RS04465
   MetaNetX MNXR80505

105. isohexadecanoyl-Diacylglycerol kinase (IHXDGK), EC 2.7.1.107
   1,2-Diisohexadecanoyl-sn-glycerol + ATP => ADP + proton + 1,2-diisohexadecanoyl-sn-glycerol 3-phosphate (14-methyl-pentadecanoyl, iso-C16)  (cytosol)
   Genes: SPAR5_RS07670
   MetaNetX MNXR28715

106. isohexadecanoyl-phosphatidate cytidylyltransferase (DASYNI16), EC 2.7.7.41
   CTP + proton + 1,2-diisohexadecanoyl-sn-glycerol 3-phosphate (14-methyl-pentadecanoyl, iso-C16) => CDP-1,2-diisohexadecanoylglycerol (14-methyl-pentadecanoyl, iso-C16) + Diphosphate  (cytosol)
   Genes: SPAR5_RS04465
   MetaNetX MNXR80506

107. isopentadecanoyl-Diacylglycerol kinase (IPDGK), EC 2.7.1.107
   1,2-Diisopentadecanoyl-sn-glycerol + ATP => ADP + proton + 1,2-diisopentadecanoyl-sn-glycerol 3-phosphate (13-methyl-tetradecanoyl, iso-C15)  (cytosol)
   Genes: SPAR5_RS07670
   MetaNetX MNXR28713

108. isopentadecanoyl-phosphatidate cytidylyltransferase (DASYNI15), EC 2.7.7.41
   CTP + proton + 1,2-diisopentadecanoyl-sn-glycerol 3-phosphate (13-methyl-tetradecanoyl, iso-C15) => CDP-1,2-diisopentadecanoylglycerol (13-methyl-tetradecanoyl, iso-C15) + Diphosphate  (cytosol)
   Genes: SPAR5_RS04465
   MetaNetX MNXR80504

109. isotetradecanoyl-Diacylglycerol kinase (ITDGK), EC 2.7.1.107
   1,2-Diisotetradecanoyl-sn-glycerol + ATP => ADP + proton + 1,2-diisotetradecanoyl-sn-glycerol 3-phosphate (12-methyl-tridecanoyl, iso-C14)  (cytosol)
   Genes: SPAR5_RS07670
   MetaNetX MNXR28712

110. isotetradecanoyl-phosphatidate cytidylyltransferase (DASYNI14), EC 2.7.7.41
   CTP + proton + 1,2-diisotetradecanoyl-sn-glycerol 3-phosphate (12-methyl-tridecanoyl, iso-C14) => CDP-1,2-diisotetradecanoylglycerol (12-methyl-tridecanoyl, iso-C14) + Diphosphate  (cytosol)
   Genes: SPAR5_RS04465
   MetaNetX MNXR80503

Genes: SPAR5_RS05160, 760746.3.23.peg, SPAR5_RS04170, SPAR5_RS07670, SPAR5_RS04465, SPAR5_RS03360, SPAR5_RS07085, SPAR5_RS12810, SPAR5_RS13270, SPAR5_RS04425, SPAR5_RS11905, SPAR5_RS07800, SPAR5_RS11850, SPAR5_RS13470